A KEGG organism pathway
Organism: Klebsiella pneumoniae Kp52.145 (Prokaryotes > Bacteria > Enterobacteria > Klebsiella)
Derived from the reference map by orthology, which does not show that the pathway is active here.

Reaction sequence 1
Step 1: L-Glutamate => N-Acetyl-L-glutamate. Acetyl-CoA + L-Glutamate <=> CoA + N-Acetyl-L-glutamate (R00259, EC 2.3.1.1). Catalysed by amino-acid N-acetyltransferase: argA (BN49_0882).
Step 2: N-Acetyl-L-glutamate => N-Acetyl-L-glutamate 5-phosphate. ATP + N-Acetyl-L-glutamate <=> ADP + N-Acetyl-L-glutamate 5-phosphate (R02649, EC 2.7.2.8). Catalysed by acetylglutamate kinase: argB (BN49_4608).
Step 3: N-Acetyl-L-glutamate 5-phosphate => N-Acetyl-L-glutamate 5-semialdehyde. N-Acetyl-L-glutamate 5-semialdehyde + Orthophosphate + NADP+ <=> N-Acetyl-L-glutamate 5-phosphate + NADPH + H+ (R03443, EC 1.2.1.38). Catalysed by N-acetyl-gamma-glutamyl-phosphate reductase: argC (BN49_4609).
Step 4: N-Acetyl-L-glutamate 5-semialdehyde => N-Acetylornithine. N-Acetylornithine + 2-Oxoglutarate <=> N-Acetyl-L-glutamate 5-semialdehyde + L-Glutamate (R02283, EC 2.6.1.11). Catalysed by acetylornithine/N-succinyldiaminopimelate aminotransferase: unnamed protein product (BN49_0372).
Step 5: N-Acetylornithine => L-Ornithine. N-Acetylornithine + H2O <=> Acetate + L-Ornithine (R00669, EC 3.5.1.16). Catalysed by acetylornithine deacetylase: argE (BN49_2525), argE2 (BN49_4610).

Reaction sequence 2
Step 1: Carbamoyl phosphate + L-Ornithine => L-Citrulline. Carbamoyl phosphate + L-Ornithine <=> Orthophosphate + L-Citrulline (R01398, EC 2.1.3.3). Catalysed by ornithine carbamoyltransferase: argI (BN49_4778).
Step 2: L-Citrulline + L-Aspartate => N-(L-Arginino)succinate. ATP + L-Citrulline + L-Aspartate <=> AMP + Diphosphate + N-(L-Arginino)succinate (R01954, EC 6.3.4.5). Catalysed by argininosuccinate synthase: argG (BN49_0538).
Step 3: N-(L-Arginino)succinate => L-Arginine + Fumarate. N-(L-Arginino)succinate <=> Fumarate + L-Arginine (R01086, EC 4.3.2.1). Catalysed by argininosuccinate lyase: arlY (BN49_4607).

Further reactions
* N-Acetyl-L-citrulline => L-Citrulline. N-Acetyl-L-citrulline + H2O <=> Acetate + L-Citrulline (R09107, EC 3.5.1.16). Catalysed by acetylornithine deacetylase: argE, argE2.
* Ammonia => L-Glutamine. ATP + L-Glutamate + Ammonia <=> ADP + Orthophosphate + L-Glutamine (R00253, EC 6.3.1.2). Catalysed by glutamine synthetase: glnA (BN49_4684).
* L-Arginine => L-Ornithine + Urea. L-Arginine + H2O <=> L-Ornithine + Urea (R00551, EC 3.5.3.1). Catalysed by arginase: unnamed protein product (BN49_2142).
* L-Glutamate <=> Ammonia. L-Glutamate + NAD+ + H2O <=> 2-Oxoglutarate + Ammonia + NADH + H+ (R00243, EC 1.4.1.3). Catalysed by glutamate dehydrogenase (NAD(P)+): unnamed protein product (BN49_2554), unnamed protein product (BN49_1237).
* L-Glutamate <=> Ammonia. L-Glutamate + NADP+ + H2O <=> 2-Oxoglutarate + Ammonia + NADPH + H+ (R00248, EC 1.4.1.3, 1.4.1.4). Catalysed by glutamate dehydrogenase (NAD(P)+): unnamed protein product; glutamate dehydrogenase (NADP+): gdhA (BN49_2344).
* L-Glutamine => Ammonia. L-Glutamine + H2O <=> L-Glutamate + Ammonia (R00256, EC 3.5.1.2). Catalysed by glutaminase: glsA (BN49_2740).
* Urea => Ammonia + HCO3-. Urea + 2 H2O <=> HCO3- + 2 Ammonia (R13420, EC 3.5.1.5). Catalysed by urease subunit alpha: ure1 (BN49_0640); urease subunit beta: ure2 (BN49_0641); urease subunit gamma: ure3 (BN49_0642).
* 2-Oxoglutarate => L-Glutamate. L-Alanine + 2-Oxoglutarate <=> Pyruvate + L-Glutamate (R00258, EC 2.6.1.2). Catalysed by alanine-synthesizing transaminase: unnamed protein product (BN49_3898).
* 2-Oxoglutarate => L-Glutamate. L-Aspartate + 2-Oxoglutarate <=> Oxaloacetate + L-Glutamate (R00355, EC 2.6.1.1). Catalysed by aspartate aminotransferase: unnamed protein product (BN49_1243); aspartate aminotransferase: aspC (BN49_2054).

Name of this pathway: Arginine biosynthesis - Klebsiella pneumoniae Kp52.145
KEGG pathway kpnk00220
Class: Metabolism > Amino acid metabolism

Modules complete in this genome
* Ornithine biosynthesis, glutamate => ornithine (M00028)
* Arginine biosynthesis, ornithine => arginine (M00844)
